One subsystem of AGORA2 Escherichia coli KTE11, a genome-scale metabolic model of Escherichia coli KTE11, version 2.01: 7 reactions and 8 genes.

1. N-acetylglutamate synthase, EC 2.3.1.1
   Acetyl-CoA + L-glutamate => N-acetyl-L-glutamate(2-) + CoA + H+  (cytosol)
   Genes: 1169331.3.2459_1.peg

2. Acetylornithine deacetylase, reversible, EC 3.5.1.14, 3.5.1.16
   N(2)-acetyl-L-ornithine + H2O <=> Acetate + Ornithine  (cytosol)
   Genes: 1169331.3.1088_10.peg or 1169331.3.2306_14.peg or 1169331.3.2998_8.peg

3. ornithine carbamoyltransferase, EC 2.1.3.3
   Carbamoyl phosphate + Ornithine <=> L-citrulline + H+ + phosphate  (cytosol)
   Genes: 1169331.3.3950_21.peg

4. Ornithine Decarboxylase, EC 4.1.1.17
   H+ + Ornithine => CO2 + Putrescine  (cytosol)
   Genes: WCO_RS08005

5. Spermidine Synthase, EC 2.5.1.16
   S-Adenosylmethioninamine + Putrescine => 5-Methylthioadenosine + H+ + Spermidine  (cytosol)
   Genes: WCO_RS00445

6. N-acetyl-g-glutamyl-phosphate reductase, EC 1.2.1.38
   2-acetamido-5-oxopentanoate + NADP+ + phosphate <=> N-acetyl-L-gamma-glutamyl phosphate(3-) + H+ + NADPH  (cytosol)
   Genes: 1169331.3.3657_5.peg

7. L-Glutamate 5-Semialdehyde Dehydratase (Spontaneous)
   L-Glutamate 5-semialdehyde => 1-Pyrroline-5-carboxylate + H2O + H+  (cytosol)

Genes: 1169331.3.2459_1.peg, 1169331.3.1088_10.peg, 1169331.3.2306_14.peg, 1169331.3.2998_8.peg, 1169331.3.3657_5.peg, 1169331.3.3950_21.peg, WCO_RS08005, WCO_RS00445

Subsystem: Urea cycle